One subsystem of AGORA 1.03 Abiotrophia defectiva ATCC 49176, a genome-scale metabolic model of Abiotrophia defectiva ATCC 49176: 5 reactions and 6 genes.

- proton + Oxaloacetate → carbon dioxide + pyruvate in the cytosol. Oxaloacetate Decarboxylase (EC 1.1.1.38, 1.1.1.40, 4.1.1.3), encoded by 592010.4.peg.234 or 592010.4.peg.233.
- D-Glyceraldehyde + Water + Nicotinamide adenine dinucleotide ⇌ D-glycerate + 2 proton + Nicotinamide adenine dinucleotide - reduced in the cytosol. D-Glyceraldehyde:NAD+ Oxidoreductase Ec:1.2.1.3, encoded by 592010.4.peg.2503.
- ATP + D-glycerate → 3-Phospho-D-glycerate + ADP + proton in the cytosol. ATP:(R)-Glycerate 3-Phosphotransferase Ec:2.7.1.31, encoded by 592010.4.peg.2338 or 592010.4.peg.2484.
- Isocitrate + Nicotinamide adenine dinucleotide phosphate ⇌ oxalatosuccinate(3-) + proton + Nicotinamide adenine dinucleotide phosphate - reduced in the cytosol. Isocitrate:NADP+ Oxidoreductase (Decarboxylating) Ec:1.1.1.42, encoded by 592010.4.peg.862.
- oxalatosuccinate(3-) + proton → 2-Oxoglutarate + carbon dioxide in the cytosol. Oxalosuccinate:NADP+ Oxidoreductase (Decarboxylating) Ec:1.1.1.42, encoded by 592010.4.peg.862.

Genes: 592010.4.peg.234, 592010.4.peg.233, 592010.4.peg.862, 592010.4.peg.2338, 592010.4.peg.2484, 592010.4.peg.2503

Subsystem: Unassigned